One subsystem of Path2Models BMID000000140264, a genome-scale metabolic model of Escherichia coli O1:K1 / APEC: 1 reaction and 2 genes.
The model assigns no subsystems; reactions are grouped by the KEGG pathway of their KEGG reaction, so a group may be only a fragment of its pathway. Arrows are two-way because the pipeline did not curate directions.

1. dTDPglucose 4,6-hydro-lyase, EC 4.2.1.46
   H2O + dTDP-4-dehydro-6-deoxy-alpha-D-glucose <-> dTDP-alpha-D-glucose  (intracellular)
   Genes: APECO1_1131 or APECO1_2687

Genes: APECO1_1131, APECO1_2687

Subsystem: Biosynthesis of vancomycin group antibiotics